SRR9220378.asm1 (Gibbons-Lab/2021_microbiome_course_data): Galactose metabolism
Organism: an organism or community that the file does not name
3 reactions and 2 genes.
The model file names no subsystems; reactions are grouped by the subsystem or pathway that their identifiers have in BiGG, VMH, KEGG or MetaCyc, so a group may be only a fragment of its pathway.

1. Galactose-6-phosphate isomerase (GAL6PI)
   D-Galactose 6-phosphate ⇌ D-Tagatose 6-phosphate  (cytosol)
   MetaNetX MNXR99928

2. Galactose 1 phosphate uridylyltransferase (GALT), EC 2.7.7.10, 2.7.7.64
   Alpha-D-Galactose 1-phosphate + H+ + UTP ⇌ Diphosphate + UDPgalactose  (cytosol)
   Genes: k141_17_35
   Rhea 14209, 14210; KEGG R00502; MetaNetX MNXR100014

3. Raffinose galactohydrolase (RAFGH), EC 3.2.1.22
   H2O + Raffinose → D-Galactose + Sucrose  (cytosol)
   Genes: k141_0_4
   KEGG R01103, R06070; MetaNetX MNXR103419

Genes: k141_17_35, k141_0_4